A KEGG organism pathway
Organism: Metapseudomonas resinovorans (Prokaryotes > Bacteria > other Gammaproteobacteria > Metapseudomonas) (part 1 of 3)
The steps and any description are KEGG's general ones. This genome's genes are matched to them by orthology.

[Reaction sequence 1]
Step 1: Pyruvate <=> (S)-2-Acetolactate. (S)-2-Acetolactate + CO2 <=> 2 Pyruvate (R00226, EC 2.2.1.6). Catalysed by acetolactate synthase I/II/III large subunit: PCA10_15610, PCA10_24310, ilvB (PCA10_48640); acetolactate synthase I/III small subunit: ilvH (PCA10_48630).
Step 2: (S)-2-Acetolactate <=> 3-Hydroxy-3-methyl-2-oxobutanoic acid (R05071, EC 1.1.1.86). Catalysed by ketol-acid reductoisomerase: ilvC (PCA10_48610).
Step 3: 3-Hydroxy-3-methyl-2-oxobutanoic acid <=> (R)-2,3-Dihydroxy-3-methylbutanoate. (R)-2,3-Dihydroxy-3-methylbutanoate + NADP+ <=> 3-Hydroxy-3-methyl-2-oxobutanoic acid + NADPH + H+ (R04440, EC 1.1.1.86). Catalysed by ketol-acid reductoisomerase: ilvC.
- Alternative to steps 2-3: (S)-2-Acetolactate => (R)-2,3-Dihydroxy-3-methylbutanoate. (R)-2,3-Dihydroxy-3-methylbutanoate + NADP+ <=> (S)-2-Acetolactate + NADPH + H+ (R04439, EC 1.1.1.86). Catalysed by ketol-acid reductoisomerase: ilvC.
Step 4: (R)-2,3-Dihydroxy-3-methylbutanoate <=> 3-Methyl-2-oxobutanoic acid. (R)-2,3-Dihydroxy-3-methylbutanoate <=> 3-Methyl-2-oxobutanoic acid + H2O (R04441, EC 4.2.1.9). Catalysed by dihydroxy-acid dehydratase: ilvD (PCA10_02480).
Step 5: 3-Methyl-2-oxobutanoic acid <=> L-Valine. L-Valine + 2-Oxoglutarate <=> 3-Methyl-2-oxobutanoic acid + L-Glutamate (R01214, EC 2.6.1.42). Catalysed by branched-chain amino acid aminotransferase: ilvE (PCA10_52380).
Step 6: New starting compound: 2-Oxobutanoate <=> (S)-2-Aceto-2-hydroxybutanoate. Pyruvate + 2-Oxobutanoate <=> (S)-2-Aceto-2-hydroxybutanoate + CO2 (R08648, EC 2.2.1.6). Catalysed by acetolactate synthase I/II/III large subunit: PCA10_15610, PCA10_24310, ilvB; acetolactate synthase I/III small subunit: ilvH.
Step 7: (S)-2-Aceto-2-hydroxybutanoate <=> (R)-3-Hydroxy-3-methyl-2-oxopentanoate (R05069, EC 1.1.1.86). Catalysed by ketol-acid reductoisomerase: ilvC.
Step 8: (R)-3-Hydroxy-3-methyl-2-oxopentanoate <=> (R)-2,3-Dihydroxy-3-methylpentanoate. (R)-2,3-Dihydroxy-3-methylpentanoate + NADP+ <=> (R)-3-Hydroxy-3-methyl-2-oxopentanoate + NADPH + H+ (R05068, EC 1.1.1.86). Catalysed by ketol-acid reductoisomerase: ilvC.
Step 9: (R)-2,3-Dihydroxy-3-methylpentanoate <=> (S)-3-Methyl-2-oxopentanoic acid. (R)-2,3-Dihydroxy-3-methylpentanoate <=> (S)-3-Methyl-2-oxopentanoic acid + H2O (R05070, EC 4.2.1.9). Catalysed by dihydroxy-acid dehydratase: ilvD.
Step 10: (S)-3-Methyl-2-oxopentanoic acid <=> L-Isoleucine. L-Isoleucine + 2-Oxoglutarate <=> (S)-3-Methyl-2-oxopentanoic acid + L-Glutamate (R02199, EC 2.6.1.42). Catalysed by branched-chain amino acid aminotransferase: ilvE.

[Reaction sequence 2]
Step 1: 5-Phospho-alpha-D-ribose 1-diphosphate <=> 1-(5-Phospho-D-ribosyl)-ATP. 1-(5-Phospho-D-ribosyl)-ATP + Diphosphate <=> ATP + 5-Phospho-alpha-D-ribose 1-diphosphate (R01071, EC 2.4.2.17). Catalysed by ATP phosphoribosyltransferase: hisG (PCA10_10420); ATP phosphoribosyltransferase regulatory subunit: hisZ (PCA10_51770).
Step 2: 1-(5-Phospho-D-ribosyl)-ATP <=> Phosphoribosyl-AMP. 1-(5-Phospho-D-ribosyl)-ATP + H2O <=> Phosphoribosyl-AMP + Diphosphate (R04035, EC 3.6.1.31). Catalysed by phosphoribosyl-ATP pyrophosphohydrolase: hisE (PCA10_52880).
Step 3: Phosphoribosyl-AMP <=> 5-(5-Phospho-D-ribosylaminoformimino)-1-(5-phosphoribosyl)-imidazole-4-carboxamide. Phosphoribosyl-AMP + H2O <=> 5-(5-Phospho-D-ribosylaminoformimino)-1-(5-phosphoribosyl)-imidazole-4-carboxamide (R04037, EC 3.5.4.19). Catalysed by phosphoribosyl-AMP cyclohydrolase: hisI (PCA10_52870).
Step 4: 5-(5-Phospho-D-ribosylaminoformimino)-1-(5-phosphoribosyl)-imidazole-4-carboxamide <=> N-(5'-Phospho-D-1'-ribulosylformimino)-5-amino-1-(5''-phospho-D-ribosyl)-4-imidazolecarboxamide (R04640, EC 5.3.1.16). Catalysed by phosphoribosylformimino-5-aminoimidazole carboxamide ribotide isomerase: hisA (PCA10_53560).
Step 5: N-(5'-Phospho-D-1'-ribulosylformimino)-5-amino-1-(5''-phospho-D-ribosyl)-4-imidazolecarboxamide <=> D-erythro-1-(Imidazol-4-yl)glycerol 3-phosphate. N-(5'-Phospho-D-1'-ribulosylformimino)-5-amino-1-(5''-phospho-D-ribosyl)-4-imidazolecarboxamide + L-Glutamine <=> D-erythro-1-(Imidazol-4-yl)glycerol 3-phosphate + 1-(5'-Phosphoribosyl)-5-amino-4-imidazolecarboxamide + L-Glutamate (R04558, EC 4.3.2.10). Catalysed by imidazole glycerol-phosphate synthase subunit HisF: hisF (PCA10_53550); imidazole glycerol-phosphate synthase subunit HisH: hisH (PCA10_53580).
Step 6: D-erythro-1-(Imidazol-4-yl)glycerol 3-phosphate <=> 3-(Imidazol-4-yl)-2-oxopropyl phosphate. D-erythro-1-(Imidazol-4-yl)glycerol 3-phosphate <=> 3-(Imidazol-4-yl)-2-oxopropyl phosphate + H2O (R03457, EC 4.2.1.19). Catalysed by imidazoleglycerol-phosphate dehydratase: hisB (PCA10_53590).
Step 7: 3-(Imidazol-4-yl)-2-oxopropyl phosphate <=> L-Histidinol phosphate. L-Histidinol phosphate + 2-Oxoglutarate <=> 3-(Imidazol-4-yl)-2-oxopropyl phosphate + L-Glutamate (R03243, EC 2.6.1.9). Catalysed by histidinol-phosphate aminotransferase: hisC (PCA10_10440), hisC (PCA10_39160).
Step 8: L-Histidinol phosphate <=> L-Histidinol. L-Histidinol phosphate + H2O <=> L-Histidinol + Orthophosphate (R03013, EC 3.1.3.15). Catalysed by histidinol-phosphatase: PCA10_40960; histidinol-phosphatase: PCA10_03300, PCA10_12740.
Step 9: L-Histidinol <=> L-Histidinal. L-Histidinol + NAD+ <=> L-Histidinal + NADH + H+ (R03012, EC 1.1.1.23). Catalysed by histidinol dehydrogenase: hisD (PCA10_10430).
Step 10: L-Histidinal <=> L-Histidine. L-Histidinal + H2O + NAD+ <=> L-Histidine + NADH + H+ (R01163, EC 1.1.1.23). Catalysed by histidinol dehydrogenase: hisD.

[Reaction sequence 3]
Step 1: L-Glutamate <=> L-Glutamyl-tRNA(Glu). tRNA(Glu) + L-Glutamate + ATP <=> L-Glutamyl-tRNA(Glu) + Diphosphate + AMP (R05578, EC 6.1.1.17). Catalysed by glutamyl-tRNA synthetase: gltX (PCA10_19950).
Step 2: L-Glutamyl-tRNA(Glu) <=> (S)-4-Amino-5-oxopentanoate. L-Glutamyl-tRNA(Glu) + NADPH + H+ <=> (S)-4-Amino-5-oxopentanoate + tRNA(Glu) + NADP+ (R04109, EC 1.2.1.70). Catalysed by glutamyl-tRNA reductase: hemA (PCA10_48270).
Step 3: (S)-4-Amino-5-oxopentanoate <=> 5-Aminolevulinate. 5-Aminolevulinate <=> (S)-4-Amino-5-oxopentanoate (R02272, EC 5.4.3.8). Catalysed by glutamate-1-semialdehyde 2,1-aminomutase: hemL (PCA10_08180), PCA10_56120.
Step 4: 5-Aminolevulinate <=> Porphobilinogen. 2 5-Aminolevulinate <=> Porphobilinogen + 2 H2O (R00036, EC 4.2.1.24). Catalysed by porphobilinogen synthase: PCA10_54580.
Step 5: Porphobilinogen <=> Hydroxymethylbilane. 4 Porphobilinogen + H2O <=> Hydroxymethylbilane + 4 Ammonia (R00084, EC 2.5.1.61). Catalysed by hydroxymethylbilane synthase: hemC (PCA10_54760).
Step 6: Hydroxymethylbilane <=> Uroporphyrinogen III. Hydroxymethylbilane <=> Uroporphyrinogen III + H2O (R03165, EC 4.2.1.75). Catalysed by uroporphyrinogen-III synthase: hemD (PCA10_54750).
Step 7: Uroporphyrinogen III <=> Coproporphyrinogen III. Uroporphyrinogen III <=> Coproporphyrinogen III + 4 CO2 (R03197, EC 4.1.1.37). Catalysed by uroporphyrinogen decarboxylase: hemE (PCA10_52550).
Step 8: Coproporphyrinogen III <=> Protoporphyrinogen IX. Coproporphyrinogen III + Oxygen <=> Protoporphyrinogen IX + 2 CO2 + 2 H2O (R03220, EC 1.3.3.3). Catalysed by coproporphyrinogen III oxidase: hemF (PCA10_00250). Alternatively: Coproporphyrinogen III + 2 S-Adenosyl-L-methionine <=> Protoporphyrinogen IX + 2 CO2 + 2 L-Methionine + 2 5'-Deoxyadenosine (R06895, EC 1.3.98.3). Catalysed by oxygen-independent coproporphyrinogen III oxidase: hemN (PCA10_38470).
Step 9: Protoporphyrinogen IX => Protoporphyrin. Protoporphyrinogen IX + 3 Acceptor <=> Protoporphyrin + 3 Reduced acceptor (R12605, EC 1.3.99.-). Catalysed by protoporphyrinogen IX oxidase: PCA10_05690, PCA10_29510.
Step 10: Protoporphyrin <=> Heme. Protoporphyrin + Fe2+ <=> Heme + 2 H+ (R00310, EC 4.98.1.1). Catalysed by protoporphyrin/coproporphyrin ferrochelatase: hemH (PCA10_48150).

[Reaction sequence 4]
Step 1: GTP <=> 2,5-Diamino-6-(5-phospho-D-ribosylamino)pyrimidin-4(3H)-one. GTP + 4 H2O <=> Formate + 2,5-Diamino-6-(5-phospho-D-ribosylamino)pyrimidin-4(3H)-one + 2 Orthophosphate (R00425, EC 3.5.4.25). Catalysed by GTP cyclohydrolase II: ribA (PCA10_06830); 3,4-dihydroxy 2-butanone 4-phosphate synthase / GTP cyclohydrolase II: ribBA (PCA10_06760), ribBA (PCA10_12270), ribBA (PCA10_14110).
Step 2: 2,5-Diamino-6-(5-phospho-D-ribosylamino)pyrimidin-4(3H)-one <=> 5-Amino-6-(5'-phosphoribosylamino)uracil. 2,5-Diamino-6-(5-phospho-D-ribosylamino)pyrimidin-4(3H)-one + H2O <=> 5-Amino-6-(5'-phosphoribosylamino)uracil + Ammonia (R03459, EC 3.5.4.26). Catalysed by diaminohydroxyphosphoribosylaminopyrimidine deaminase / 5-amino-6-(5-phosphoribosylamino)uracil reductase: ribD (PCA10_06730).
Step 3: 5-Amino-6-(5'-phosphoribosylamino)uracil <=> 5-Amino-6-(5'-phospho-D-ribitylamino)uracil. 5-Amino-6-(5'-phospho-D-ribitylamino)uracil + NADP+ <=> 5-Amino-6-(5'-phosphoribosylamino)uracil + NADPH + H+ (R03458, EC 1.1.1.193). Catalysed by diaminohydroxyphosphoribosylaminopyrimidine deaminase / 5-amino-6-(5-phosphoribosylamino)uracil reductase: ribD.
Step 4: 5-Amino-6-(5'-phospho-D-ribitylamino)uracil <=> 5-Amino-6-(1-D-ribitylamino)uracil. 5-Amino-6-(5'-phospho-D-ribitylamino)uracil + H2O <=> 5-Amino-6-(1-D-ribitylamino)uracil + Orthophosphate (R07280, EC 3.1.3.104). Catalysed by FMN hydrolase / 5-amino-6-(5-phospho-D-ribitylamino)uracil phosphatase: PCA10_54920.
Step 5: New starting compound: D-Ribulose 5-phosphate <=> L-3,4-Dihydroxybutan-2-one 4-phosphate. D-Ribulose 5-phosphate <=> L-3,4-Dihydroxybutan-2-one 4-phosphate + Formate (R07281, EC 4.1.99.12). Catalysed by 3,4-dihydroxy 2-butanone 4-phosphate synthase / GTP cyclohydrolase II: ribBA.
Step 6: 5-Amino-6-(1-D-ribitylamino)uracil + L-3,4-Dihydroxybutan-2-one 4-phosphate <=> 6,7-Dimethyl-8-(D-ribityl)lumazine. 5-Amino-6-(1-D-ribitylamino)uracil + L-3,4-Dihydroxybutan-2-one 4-phosphate <=> 6,7-Dimethyl-8-(D-ribityl)lumazine + 2 H2O + Orthophosphate (R04457, EC 2.5.1.78). Catalysed by 6,7-dimethyl-8-ribityllumazine synthase: ribH (PCA10_06770).
Step 7: 6,7-Dimethyl-8-(D-ribityl)lumazine <=> Riboflavin. 2 6,7-Dimethyl-8-(D-ribityl)lumazine <=> Riboflavin + 5-Amino-6-(1-D-ribitylamino)uracil (R00066, EC 2.5.1.9). Catalysed by riboflavin synthase: ribE (PCA10_06750).
Step 8: Riboflavin <=> FMN. ATP + Riboflavin <=> ADP + FMN (R00549, EC 2.7.1.26). Catalysed by riboflavin kinase / FMN adenylyltransferase: ribF (PCA10_09290).
Step 9: FMN <=> FAD. ATP + FMN <=> Diphosphate + FAD (R00161, EC 2.7.7.2). Catalysed by riboflavin kinase / FMN adenylyltransferase: ribF.

[Reaction sequence 5]
Step 1: Chorismate <=> 4-Hydroxybenzoate. 4-Hydroxybenzoate + Pyruvate <=> Chorismate (R01302, EC 4.1.3.40). Catalysed by chorismate lyase: ubiC (PCA10_55530).
Step 2: 4-Hydroxybenzoate + all-trans-Polyprenyl diphosphate <=> 4-Hydroxy-3-polyprenylbenzoate. all-trans-Polyprenyl diphosphate + 4-Hydroxybenzoate <=> 4-Hydroxy-3-polyprenylbenzoate + Diphosphate (R05000, EC 2.5.1.39). Catalysed by 4-hydroxybenzoate polyprenyltransferase: ubiA (PCA10_55540).
Step 3: 4-Hydroxy-3-polyprenylbenzoate <=> 2-Polyprenylphenol. 2-Polyprenylphenol + CO2 <=> 4-Hydroxy-3-polyprenylbenzoate (R04985, EC 4.1.1.98). Catalysed by 4-hydroxy-3-polyprenylbenzoate decarboxylase: ubiD (PCA10_54530); flavin prenyltransferase: PCA10_07820.
Step 4: 2-Polyprenylphenol <=> 2-Polyprenyl-6-hydroxyphenol. 2-Polyprenylphenol + NADPH + H+ + Oxygen <=> 2-Polyprenyl-6-hydroxyphenol + NADP+ + H2O (R08768, EC 1.14.13.240). Catalysed by 2-polyprenylphenol 6-hydroxylase: ubiF (PCA10_54400).
Step 5: 2-Polyprenyl-6-hydroxyphenol <=> 2-Polyprenyl-6-methoxyphenol. 2-Polyprenyl-6-hydroxyphenol + S-Adenosyl-L-methionine <=> 2-Polyprenyl-6-methoxyphenol + S-Adenosyl-L-homocysteine (R08769, EC 2.1.1.222). Catalysed by 2-polyprenyl-6-hydroxyphenyl methylase / 3-demethylubiquinone-9 3-methyltransferase: ubiG (PCA10_39220).
Step 6: 2-Polyprenyl-6-methoxyphenol <=> 2-Methoxy-6-all-trans-polyprenyl-1,4-benzoquinol. 2-Polyprenyl-6-methoxyphenol + Oxygen <=> 2-Methoxy-6-all-trans-polyprenyl-1,4-benzoquinol + H2O (R12658, EC 1.14.13.-). Catalysed by 2-octaprenyl-6-methoxyphenol hydroxylase: ubiH (PCA10_54410).
Step 7: 2-Methoxy-6-all-trans-polyprenyl-1,4-benzoquinol <=> 5-Methoxy-2-methyl-3-(all-trans-polyprenyl)benzene-1,4-diol. S-Adenosyl-L-methionine + 2-Methoxy-6-all-trans-polyprenyl-1,4-benzoquinol <=> S-Adenosyl-L-homocysteine + 5-Methoxy-2-methyl-3-(all-trans-polyprenyl)benzene-1,4-diol (R09737, EC 2.1.1.201). Catalysed by demethylmenaquinone methyltransferase / 2-methoxy-6-polyprenyl-1,4-benzoquinol methylase: ubiE (PCA10_52840).
Step 8: 5-Methoxy-2-methyl-3-(all-trans-polyprenyl)benzene-1,4-diol <=> 3-Demethylubiquinol. 5-Methoxy-2-methyl-3-(all-trans-polyprenyl)benzene-1,4-diol + Reduced acceptor + Oxygen <=> 3-Demethylubiquinol + Acceptor + H2O (R12067, EC 1.14.99.60). Catalysed by 3-demethoxyubiquinol 3-hydroxylase: coq7 (PCA10_05620).
Step 9: 3-Demethylubiquinol <=> Ubiquinol. S-Adenosyl-L-methionine + 3-Demethylubiquinol <=> S-Adenosyl-L-homocysteine + Ubiquinol (R12657, EC 2.1.1.64). Catalysed by 2-polyprenyl-6-hydroxyphenyl methylase / 3-demethylubiquinone-9 3-methyltransferase: ubiG.

[Reaction sequence 6]
Step 1: L-Glutamyl-tRNA(Glu) <=> (S)-4-Amino-5-oxopentanoate. Reaction R04109 (hemA), as in step 2 of reaction sequence 3.
Step 2: (S)-4-Amino-5-oxopentanoate <=> 5-Aminolevulinate. Reaction R02272 (hemL, PCA10_56120), as in step 3 of reaction sequence 3.
Step 3: 5-Aminolevulinate <=> Porphobilinogen. Reaction R00036 (PCA10_54580), as in step 4 of reaction sequence 3.
Step 4: Porphobilinogen <=> Hydroxymethylbilane. Reaction R00084 (hemC), as in step 5 of reaction sequence 3.
Step 5: Hydroxymethylbilane <=> Uroporphyrinogen III. Reaction R03165 (hemD), as in step 6 of reaction sequence 3.
Step 6: Uroporphyrinogen III <=> Precorrin 2. 2 S-Adenosyl-L-methionine + Uroporphyrinogen III <=> 2 S-Adenosyl-L-homocysteine + Precorrin 2 (R03194, EC 2.1.1.107). Catalysed by uroporphyrin-III C-methyltransferase / precorrin-2 dehydrogenase / sirohydrochlorin ferrochelatase: cysG (PCA10_25240); uroporphyrin-III C-methyltransferase: cobA (PCA10_37090); uroporphyrin-III C-methyltransferase: hemX (PCA10_54740).
Step 7: Precorrin 2 <=> Sirohydrochlorin. Precorrin 2 + NAD+ <=> Sirohydrochlorin + NADH + H+ (R03947, EC 1.3.1.76). Catalysed by uroporphyrin-III C-methyltransferase / precorrin-2 dehydrogenase / sirohydrochlorin ferrochelatase: cysG.
Step 8: Sirohydrochlorin <=> Siroheme. Siroheme + 2 H+ <=> Fe2+ + Sirohydrochlorin (R02864, EC 4.99.1.4). Catalysed by uroporphyrin-III C-methyltransferase / precorrin-2 dehydrogenase / sirohydrochlorin ferrochelatase: cysG.

[Reaction sequence 7]
Step 1: Phosphoenolpyruvate + D-Erythrose 4-phosphate <=> 2-Dehydro-3-deoxy-D-arabino-heptonate 7-phosphate. Phosphoenolpyruvate + D-Erythrose 4-phosphate + H2O <=> 2-Dehydro-3-deoxy-D-arabino-heptonate 7-phosphate + Orthophosphate (R01826, EC 2.5.1.54). Catalysed by 3-deoxy-7-phosphoheptulonate synthase: aroF (PCA10_06540), aroF (PCA10_32960), PCA10_33510.
Step 2: 2-Dehydro-3-deoxy-D-arabino-heptonate 7-phosphate <=> 3-Dehydroquinate. 2-Dehydro-3-deoxy-D-arabino-heptonate 7-phosphate <=> 3-Dehydroquinate + Orthophosphate (R03083, EC 4.2.3.4). Catalysed by 3-dehydroquinate synthase: aroB (PCA10_52590).
Step 3: 3-Dehydroquinate <=> 3-Dehydroshikimate. 3-Dehydroquinate <=> 3-Dehydroshikimate + H2O (R03084, EC 4.2.1.10). Catalysed by 3-dehydroquinate dehydratase II: aroQ (PCA10_26240), aroQ (PCA10_50920).
Step 4: 3-Dehydroshikimate <=> Shikimate. Shikimate + NADP+ <=> 3-Dehydroshikimate + NADPH + H+ (R02413, EC 1.1.1.25). Catalysed by shikimate dehydrogenase: aroE (PCA10_00260).
Step 5: Shikimate <=> Shikimate 3-phosphate. ATP + Shikimate <=> ADP + Shikimate 3-phosphate (R02412, EC 2.7.1.71). Catalysed by shikimate kinase: aroK (PCA10_52600).
Step 6: Shikimate 3-phosphate <=> 5-O-(1-Carboxyvinyl)-3-phosphoshikimate. Phosphoenolpyruvate + Shikimate 3-phosphate <=> Orthophosphate + 5-O-(1-Carboxyvinyl)-3-phosphoshikimate (R03460, EC 2.5.1.19). Catalysed by cyclohexadieny/prephenate dehydrogenase / 3-phosphoshikimate 1-carboxyvinyltransferase: PCA10_39150.
Step 7: 5-O-(1-Carboxyvinyl)-3-phosphoshikimate <=> Chorismate. 5-O-(1-Carboxyvinyl)-3-phosphoshikimate <=> Chorismate + Orthophosphate (R01714, EC 4.2.3.5). Catalysed by chorismate synthase: aroC (PCA10_37360).

[Reaction sequence 8]
Step 1: Chorismate <=> Anthranilate. Chorismate + Ammonia <=> Anthranilate + Pyruvate + H2O (R00985, EC 4.1.3.27). Catalysed by anthranilate synthase component I: trpE (PCA10_05550); anthranilate synthase component II: trpG (PCA10_05560). Alternatively: Chorismate + L-Glutamine <=> Anthranilate + Pyruvate + L-Glutamate (R00986, EC 4.1.3.27). Catalysed by anthranilate synthase component I: trpE; anthranilate synthase component II: trpG.
Step 2: Anthranilate <=> N-(5-Phospho-D-ribosyl)anthranilate. N-(5-Phospho-D-ribosyl)anthranilate + Diphosphate <=> Anthranilate + 5-Phospho-alpha-D-ribose 1-diphosphate (R01073, EC 2.4.2.18). Catalysed by anthranilate phosphoribosyltransferase: trpD (PCA10_05570).
Step 3: N-(5-Phospho-D-ribosyl)anthranilate <=> 1-(2-Carboxyphenylamino)-1-deoxy-D-ribulose 5-phosphate (R03509, EC 5.3.1.24). Catalysed by phosphoribosylanthranilate isomerase: trpF (PCA10_20140).
Step 4: 1-(2-Carboxyphenylamino)-1-deoxy-D-ribulose 5-phosphate <=> Indoleglycerol phosphate. 1-(2-Carboxyphenylamino)-1-deoxy-D-ribulose 5-phosphate <=> Indoleglycerol phosphate + CO2 + H2O (R03508, EC 4.1.1.48). Catalysed by indole-3-glycerol phosphate synthase: trpC (PCA10_05580).
Step 5: Indoleglycerol phosphate <=> L-Tryptophan. L-Serine + Indoleglycerol phosphate <=> L-Tryptophan + D-Glyceraldehyde 3-phosphate + H2O (R02722, EC 4.2.1.20). Catalysed by tryptophan synthase alpha chain: trpA (PCA10_00320); tryptophan synthase beta chain: trpB (PCA10_00330).

[Reaction sequence 9]
Step 1: Acetyl-CoA + Oxaloacetate <=> Citrate. Citrate + CoA <=> Acetyl-CoA + H2O + Oxaloacetate (R00351, EC 2.3.3.1, 2.3.3.5). Catalysed by citrate synthase: PCA10_21630; 2-methylcitrate synthase: prpC (PCA10_37220).
Step 2: Citrate <=> cis-Aconitate. Citrate <=> cis-Aconitate + H2O (R01325, EC 4.2.1.3). Catalysed by aconitate hydratase 2 / 2-methylisocitrate dehydratase: acnB (PCA10_27520), acnB (PCA10_36960); aconitate hydratase A / 2-methylisocitrate dehydratase: acnA (PCA10_38140).
Step 3: cis-Aconitate <=> Isocitrate. Isocitrate <=> cis-Aconitate + H2O (R01900, EC 4.2.1.3). Catalysed by aconitate hydratase 2 / 2-methylisocitrate dehydratase: acnB; aconitate hydratase A / 2-methylisocitrate dehydratase: acnA.
Step 4: Isocitrate <=> Glyoxylate. Isocitrate <=> Succinate + Glyoxylate (R00479, EC 4.1.3.1). Catalysed by isocitrate/methylisocitrate lyase: aceA (PCA10_25000).
Step 5: Acetyl-CoA + Glyoxylate <=> (S)-Malate. (S)-Malate + CoA <=> Acetyl-CoA + H2O + Glyoxylate (R00472, EC 2.3.3.9). Catalysed by malate synthase: glcB (PCA10_04650), glcB (PCA10_27940).
Step 6: (S)-Malate <=> Oxaloacetate. (S)-Malate + NAD+ <=> Oxaloacetate + NADH + H+ (R00342, EC 1.1.1.37). Catalysed by malate dehydrogenase: mdh (PCA10_23230).

[Reaction sequence 10]
Step 1: L-Aspartate <=> 4-Phospho-L-aspartate. ATP + L-Aspartate <=> ADP + 4-Phospho-L-aspartate (R00480, EC 2.7.2.4). Catalysed by aspartate kinase: lysC (PCA10_42330).
Step 2: 4-Phospho-L-aspartate <=> L-Aspartate 4-semialdehyde. L-Aspartate 4-semialdehyde + Orthophosphate + NADP+ <=> 4-Phospho-L-aspartate + NADPH + H+ (R02291, EC 1.2.1.11). Catalysed by aspartate-semialdehyde dehydrogenase: asd (PCA10_20100).
Step 3: L-Aspartate 4-semialdehyde <=> L-Homoserine. L-Homoserine + NAD+ <=> L-Aspartate 4-semialdehyde + NADH + H+ (R01773, EC 1.1.1.3). Catalysed by homoserine dehydrogenase: hom (PCA10_46210). Alternatively: L-Homoserine + NADP+ <=> L-Aspartate 4-semialdehyde + NADPH + H+ (R01775, EC 1.1.1.3). Catalysed by homoserine dehydrogenase: hom.
Step 4: L-Homoserine <=> O-Phospho-L-homoserine. ATP + L-Homoserine <=> ADP + O-Phospho-L-homoserine (R01771, EC 2.7.1.39). Catalysed by phosphoserine / homoserine phosphotransferase: thrH (PCA10_32870); homoserine kinase type II: thrB (PCA10_00710).
Step 5: O-Phospho-L-homoserine <=> L-Threonine. O-Phospho-L-homoserine + H2O <=> L-Threonine + Orthophosphate (R01466, EC 4.2.3.1). Catalysed by threonine synthase: thrC (PCA10_46200).

[Reaction sequence 11]
Step 1: L-Valine <=> 3-Methyl-2-oxobutanoic acid. Reaction R01214 (ilvE), as in step 5 of reaction sequence 1.
Step 2: 3-Methyl-2-oxobutanoic acid <=> 2-Dehydropantoate. 5,10-Methylenetetrahydrofolate + 3-Methyl-2-oxobutanoic acid + H2O <=> Tetrahydrofolate + 2-Dehydropantoate (R01226, EC 2.1.2.11). Catalysed by 3-methyl-2-oxobutanoate hydroxymethyltransferase: panB (PCA10_48890).
Step 3: 2-Dehydropantoate <=> (R)-Pantoate. (R)-Pantoate + NADP+ <=> 2-Dehydropantoate + NADPH + H+ (R02472, EC 1.1.1.169). Catalysed by 2-dehydropantoate 2-reductase: PCA10_10920, PCA10_32930.
Step 4: New starting compound: L-Aspartate <=> beta-Alanine. L-Aspartate <=> beta-Alanine + CO2 (R00489, EC 4.1.1.11). Catalysed by aspartate 1-decarboxylase: panD (PCA10_48910).
Step 5: (R)-Pantoate + beta-Alanine <=> Pantothenate. ATP + (R)-Pantoate + beta-Alanine <=> AMP + Diphosphate + Pantothenate (R02473, EC 6.3.2.1). Catalysed by pantoate--beta-alanine ligase: panC (PCA10_27510), panC (PCA10_48900).

[Reaction sequence 12]
Step 1: 3-Methyl-2-oxobutanoic acid + Acetyl-CoA <=> alpha-Isopropylmalate. alpha-Isopropylmalate + CoA <=> Acetyl-CoA + 3-Methyl-2-oxobutanoic acid + H2O (R01213, EC 2.3.3.13). Catalysed by 2-isopropylmalate synthase: leuA (PCA10_11530), leuA (PCA10_48500).
Step 2: alpha-Isopropylmalate <=> (2R,3S)-3-Isopropylmalate. alpha-Isopropylmalate <=> 2-Isopropylmaleate + H2O (R03968, EC 4.2.1.33). Catalysed by 3-isopropylmalate/(R)-2-methylmalate dehydratase large subunit: leuC (PCA10_20060); 3-isopropylmalate/(R)-2-methylmalate dehydratase small subunit: leuD (PCA10_20070). Then: (2R,3S)-3-Isopropylmalate <=> 2-Isopropylmaleate + H2O (R04001, EC 4.2.1.33). Catalysed by 3-isopropylmalate/(R)-2-methylmalate dehydratase large subunit: leuC; 3-isopropylmalate/(R)-2-methylmalate dehydratase small subunit: leuD.
Step 3: (2R,3S)-3-Isopropylmalate => 4-Methyl-2-oxopentanoate. (2R,3S)-3-Isopropylmalate + NAD+ <=> (2S)-2-Isopropyl-3-oxosuccinate + NADH + H+ (R04426, EC 1.1.1.85). Catalysed by 3-isopropylmalate dehydrogenase: leuB (PCA10_20090). Then: 4-Methyl-2-oxopentanoate + CO2 <=> (2S)-2-Isopropyl-3-oxosuccinate (R01652). Non-enzymatic.

[Reaction sequence 13]
Step 1: D-Glucose 1-phosphate <=> dTDP-glucose. dTTP + D-Glucose 1-phosphate <=> Diphosphate + dTDP-glucose (R02328, EC 2.7.7.24). Catalysed by glucose-1-phosphate thymidylyltransferase: rmlA (PCA10_53830).
Step 2: dTDP-glucose <=> dTDP-4-oxo-6-deoxy-D-glucose. dTDP-glucose <=> dTDP-4-oxo-6-deoxy-D-glucose + H2O (R06513, EC 4.2.1.46). Catalysed by dTDP-glucose 4,6-dehydratase: rmlB (PCA10_53820).
Step 3: dTDP-4-oxo-6-deoxy-D-glucose <=> dTDP-4-dehydro-beta-L-rhamnose (R06514, EC 5.1.3.13). Catalysed by dTDP-4-dehydrorhamnose 3,5-epimerase: rmlC (PCA10_53840).
Step 4: dTDP-4-dehydro-beta-L-rhamnose <=> dTDP-L-rhamnose. dTDP-L-rhamnose + NADP+ <=> dTDP-4-dehydro-beta-L-rhamnose + NADPH + H+ (R02777, EC 1.1.1.133). Catalysed by dTDP-4-dehydrorhamnose reductase: PCA10_06610, rmlD (PCA10_53850).

[Reaction sequence 14]
Step 1: Chorismate <=> Prephenate (R01715, EC 5.4.99.5). Catalysed by chorismate mutase / prephenate dehydratase: pheA (PCA10_39170).
Step 2: Prephenate <=> Phenylpyruvate. Prephenate <=> Phenylpyruvate + H2O + CO2 (R01373, EC 4.2.1.51). Catalysed by chorismate mutase / prephenate dehydratase: pheA.
Step 3: Phenylpyruvate <=> L-Phenylalanine. L-Phenylalanine + 2-Oxoglutarate <=> Phenylpyruvate + L-Glutamate (R00694, EC 2.6.1.1, 2.6.1.57, 2.6.1.9). Catalysed by aspartate aminotransferase: tyrB (PCA10_16560); histidinol-phosphate aminotransferase: hisC; aromatic-amino-acid transaminase: tyrB (PCA10_19890).

[Reaction sequence 15]
Step 1: Chorismate <=> Prephenate. Reaction R01715 (pheA), as in step 1 of reaction sequence 14.
Step 2: Prephenate <=> L-Arogenate. Oxaloacetate + L-Arogenate <=> L-Aspartate + Prephenate (R01731, EC 2.6.1.57). Catalysed by aromatic-amino-acid transaminase: tyrB.
Step 3: L-Arogenate <=> L-Tyrosine. L-Arogenate + NAD+ <=> L-Tyrosine + CO2 + NADH + H+ (R00732, EC 1.3.1.43). Catalysed by cyclohexadieny/prephenate dehydrogenase / 3-phosphoshikimate 1-carboxyvinyltransferase: PCA10_39150.

[Reaction sequence 16]
Step 1: L-Serine <=> O-Acetyl-L-serine. L-Serine + Acetyl-CoA <=> O-Acetyl-L-serine + CoA (R00586, EC 2.3.1.30). Catalysed by serine O-acetyltransferase: cysE (PCA10_11320), cysE (PCA10_24480).
Step 2: O-Acetyl-L-serine + Hydrogen sulfide <=> L-Cysteine. O-Acetyl-L-serine + Hydrogen sulfide <=> L-Cysteine + Acetate (R00897, EC 2.5.1.47). Catalysed by cysteine synthase: cysK (PCA10_18630), PCA10_46010.

[Reaction sequence 17]
Step 1: D-Glyceraldehyde 3-phosphate + Pyruvate <=> 1-Deoxy-D-xylulose 5-phosphate. Pyruvate + D-Glyceraldehyde 3-phosphate <=> 1-Deoxy-D-xylulose 5-phosphate + CO2 (R05636, EC 2.2.1.7). Catalysed by 1-deoxy-D-xylulose-5-phosphate synthase: dxs (PCA10_06860).
Step 2: 1-Deoxy-D-xylulose 5-phosphate <=> 2-C-Methyl-D-erythritol 4-phosphate. 2-C-Methyl-D-erythritol 4-phosphate + NADP+ <=> 1-Deoxy-D-xylulose 5-phosphate + NADPH + H+ (R05688, EC 1.1.1.267). Catalysed by 1-deoxy-D-xylulose-5-phosphate reductoisomerase: dxr (PCA10_45280).
Step 3: 2-C-Methyl-D-erythritol 4-phosphate <=> 4-(Cytidine 5'-diphospho)-2-C-methyl-D-erythritol. 2-C-Methyl-D-erythritol 4-phosphate + CTP <=> 4-(Cytidine 5'-diphospho)-2-C-methyl-D-erythritol + Diphosphate (R05633, EC 2.7.7.60). Catalysed by 2-C-methyl-D-erythritol 4-phosphate cytidylyltransferase: ispD (PCA10_45120).
Step 4: 4-(Cytidine 5'-diphospho)-2-C-methyl-D-erythritol <=> 2-Phospho-4-(cytidine 5'-diphospho)-2-C-methyl-D-erythritol. 4-(Cytidine 5'-diphospho)-2-C-methyl-D-erythritol + ATP <=> 2-Phospho-4-(cytidine 5'-diphospho)-2-C-methyl-D-erythritol + ADP (R05634, EC 2.7.1.148). Catalysed by 4-diphosphocytidyl-2-C-methyl-D-erythritol kinase: ispE (PCA10_48300).
Step 5: 2-Phospho-4-(cytidine 5'-diphospho)-2-C-methyl-D-erythritol <=> 2-C-Methyl-D-erythritol 2,4-cyclodiphosphate. 2-Phospho-4-(cytidine 5'-diphospho)-2-C-methyl-D-erythritol <=> 2-C-Methyl-D-erythritol 2,4-cyclodiphosphate + CMP (R05637, EC 4.6.1.12). Catalysed by 2-C-methyl-D-erythritol 2,4-cyclodiphosphate synthase: ispF (PCA10_45080).

This pathway is Biosynthesis of secondary metabolites - Metapseudomonas resinovorans.
KEGG pathway pre01110
Class: Pathway map
